UDP-alpha-D-galactose biosynthesis in an organism or community that the file does not name
Subsystem of GCA_000012845.1 (dienerlab/2026_strain_course), a genome-scale metabolic model of an organism or community that the file does not name. It holds 3 reactions and 4 genes.

1. UDPglucose 4-epimerase, EC 5.1.3.2
   UDP-glucose <-> UDP-galactose  (cytosol)
   Genes: CP000140_1_3870 or CP000140_1_509 or CP000140_1_571

2. UDP-N-acetyl-D-glucosamine 4-epimerase, EC 5.1.3.2
   UDP-N-acetylglucosamine <-> UDP-N-acetyl-D-galactosamine  (cytosol)
   Genes: CP000140_1_26 or CP000140_1_3870 or CP000140_1_509

3. dTDPglucose 4-epimerase, EC 5.1.3.2
   dTDPglucose <-> dTDP-galactose  (cytosol)
   Genes: CP000140_1_3870 or CP000140_1_509 or CP000140_1_571